A KEGG organism pathway
Organism: Chromobacterium phragmitis IIBBL 112-1 (Prokaryotes > Bacteria > Betaproteobacteria > Chromobacterium)
Genes are placed on KEGG's reference pathway by orthology. The organism may not use every step.

Interactions and regulation (reference wiring, genes placed by orthology)
- DK842_15405 [acrA] group (DK842_15405 [acrA], DK842_07150 [acrA], DK842_17285 [acrA], DK842_18570 [acrA], DK842_06985 [acrA]) binds DK842_15400 [acrB] group (DK842_15400 [acrB], DK842_07155 [acrB], DK842_17280 [acrB], DK842_18575 [acrB]).
- The complex of DK842_15405 [acrA] group + DK842_15400 [acrB] group binds DK842_04680 [tolC].
- DK842_18370 [lpxA] activates KDO2-lipid A.

Genes
- DK842_05595: glycosyltransferase [K10012; EC 2.4.2.53]
- DK842_05610: 4-deoxy-4-formamido-L-arabinose-phosphoundecaprenol deformylase [K13014; EC 3.5.1.-]
- amiC (DK842_04275): N-acetylmuramoyl-L-alanine amidase [K01448; EC 3.5.1.28]
- DK842_01320: protease Do [K04771; EC 3.4.21.107]
- DK842_17435: protease Do [K04771; EC 3.4.21.107]
- DK842_11615: disulfide bond formation protein DsbA [K03673; EC 1.8.4.15]
- DK842_15405: efflux transporter periplasmic adaptor subunit [K03585]
- DK842_07150: efflux transporter periplasmic adaptor subunit [K03585]
- DK842_17285: efflux transporter periplasmic adaptor subunit [K03585]
- DK842_18570: efflux transporter periplasmic adaptor subunit [K03585]
- DK842_06985: efflux transporter periplasmic adaptor subunit [K03585]
- DK842_15400: multidrug efflux protein [K18138]
- DK842_07155: hydrophobe/amphiphile efflux-1 family RND transporter [K18138]
- DK842_17280: hydrophobe/amphiphile efflux-1 family RND transporter [K18138]
- DK842_18575: hydrophobe/amphiphile efflux-1 family RND transporter [K18138]
- DK842_04680: type I secretion system [K12340]
- DK842_18370: acyl-[acyl-carrier-protein]--UDP-N-acetylglucosamine O-acyltransferase [K00677; EC 2.3.1.129]

Name of this pathway: Cationic antimicrobial peptide (CAMP) resistance - Chromobacterium phragmitis IIBBL 112-1
KEGG pathway chri01503
Class: Human Diseases > Drug resistance: antimicrobial
